formaldehyde assimilation I (serine pathway) in Bacteroides ovatus
Subsystem of Generated by homology with MetaCyc database (JunGeng/Microbiota-D3), a genome-scale metabolic model of Bacteroides ovatus. It holds 6 reactions and 6 genes.

1. hydroxypyruvate reductase;hydroxypyruvate oxidoreductase;hydroxypyruvate reductase Me, EC 1.1.1.81
   (R)-glycerate + NAD(P)+ <=> NADH-P-OR-NOP + hydroxypyruvate + H+  (system)
   Genes: Bovatus_RS02230

2. serine hydroxymethyltransferase;5,10-methylenetetrahydrofolate:glycine hydroxymethyltransferase, EC 2.1.2.1
   L-serine + H4PteGlun <=> glycine + (-)CH2H4folate + H2O  (system)
   Genes: glyA

3. glycerate 2-kinase, EC 2.7.1.165
   ATP + (R)-glycerate => 2-phospho-D-glycerate + ADP + H+  (system)
   Genes: Bovatus_RS13995

4. 2,3-bisphosphoglycerate-dependent phosphoglycerate mutase, EC 5.4.2.11
   2-phospho-D-glycerate <=> 3-phospho-D-glycerate  (system)
   Genes: gpmA

5. enolase;phosphoglycerate enolase;phosphopyruvate hydratase, EC 4.2.1.11
   2-phospho-D-glycerate <=> phosphoenolpyruvate + H2O  (system)
   Genes: eno

6. malate dehydrogenase;malate dehydrogenase (NAD-linked);malate dehydrogenase (NAD), EC 1.1.1.37
   (S)-malate + NAD+ <=> NADH + oxaloacetate + H+  (system)
   Genes: mdh

Genes: Bovatus_RS02230, glyA, gpmA, Bovatus_RS13995, eno, mdh